A KEGG organism pathway
Organism: Shewanella amazonensis (Prokaryotes > Bacteria > other Gammaproteobacteria > Shewanella) (part 8 of 8)
Derived from the reference map by orthology, which does not show that the pathway is active here.

## Further reactions
CDP-diacylglycerol <=> Phosphatidylglycerophosphate. CDP-diacylglycerol + sn-Glycerol 3-phosphate <=> CMP + Phosphatidylglycerophosphate (R01801, EC 2.7.8.5). Catalysed by CDP-diacylglycerol---glycerol-3-phosphate 3-phosphatidyltransferase: Sama_1609.
Phosphatidylglycerophosphate <=> Phosphatidylglycerol. Phosphatidylglycerophosphate + H2O <=> Phosphatidylglycerol + Orthophosphate (R02029, EC 3.1.3.27). Catalysed by phosphatidylglycerophosphatase A: Sama_1022; phosphatidylglycerophosphatase B: Sama_3275.
Cardiolipin <=> Phosphatidylglycerol. Phosphatidylglycerol + Phosphatidylethanolamine <=> Cardiolipin + Ethanolamine (R11062, EC 2.7.8.-). Catalysed by cardiolipin synthase C: Sama_2202.
D-Glucose 6-phosphate <=> D-Fructose 6-phosphate (R00771, EC 5.3.1.9). Catalysed by glucose-6-phosphate isomerase: Sama_0912.
Lactosylceramide sulfate <=> Gangliotriaosylceramide-II3 sulfate. Gangliotriaosylceramide-II3 sulfate + H2O <=> Lactosylceramide sulfate + N-Acetyl-D-galactosamine (R12963, EC 3.2.1.52). Catalysed by hexosaminidase: Sama_0943.
Glutathione <=> Cys-Gly. Glutathione + H2O <=> Cys-Gly + L-Glutamate (R00494, EC 3.4.19.13). Catalysed by gamma-glutamyltranspeptidase / glutathione hydrolase: Sama_0669, Sama_1566.
Cys-Gly <=> Glycine + L-Cysteine. Cys-Gly + H2O <=> L-Cysteine + Glycine (R00899, EC 3.4.11.1, 3.4.11.2, 3.4.11.23, 3.4.13.-). Catalysed by leucyl aminopeptidase: Sama_0616, Sama_0795, Sama_2518; aminopeptidase N: Sama_1586, Sama_2917; dipeptidase D: Sama_1565, Sama_2519; PepB aminopeptidase: Sama_0782.
Glutathione <=> (5-L-Glutamyl)-L-amino acid. Glutathione + L-Amino acid <=> Cys-Gly + (5-L-Glutamyl)-L-amino acid (R01262, EC 2.3.2.2). Catalysed by gamma-glutamyltranspeptidase / glutathione hydrolase: Sama_0669, Sama_1566.
Glutathione <=> R-S-Glutathione. RX + Glutathione <=> Halide + R-S-Glutathione (R03522, EC 2.5.1.18). Catalysed by glutathione S-transferase: Sama_0664, Sama_0682, Sama_2509, Sama_3548; prostaglandin-H2 D-isomerase / glutathione transferase: Sama_0385.
R-S-Glutathione <=> R-S-Cysteinylglycine. R-S-Glutathione + H2O <=> R-S-Cysteinylglycine + L-Glutamate (R03916, EC 2.3.2.2). Catalysed by gamma-glutamyltranspeptidase / glutathione hydrolase: Sama_0669, Sama_1566.
R-S-Cysteinylglycine <=> S-Substituted L-cysteine. R-S-Cysteinylglycine + H2O <=> S-Substituted L-cysteine + Glycine (R04951, EC 3.4.11.1, 3.4.11.2, 3.4.11.23, 3.4.13.-). Catalysed by leucyl aminopeptidase: Sama_0616, Sama_0795, Sama_2518; aminopeptidase N: Sama_1586, Sama_2917; dipeptidase D: Sama_1565, Sama_2519; PepB aminopeptidase: Sama_0782.
Glutathione disulfide <=> Glutathione. 2 Glutathione + NADP+ <=> Glutathione disulfide + NADPH + H+ (R00115, EC 1.8.1.7). Catalysed by glutathione reductase (NADPH): Sama_3543.
Glutathione disulfide <=> Glutathione. Hydrogen peroxide + 2 Glutathione <=> Glutathione disulfide + 2 H2O (R00274, EC 1.11.1.9). Catalysed by glutathione peroxidase: Sama_1080, Sama_2474.
Glutathione disulfide <=> Glutathione. 2 Glutathione + ROOH <=> Glutathione disulfide + H2O + ROH (R12578, EC 1.11.1.27). Catalysed by glutaredoxin/glutathione-dependent peroxiredoxin: Sama_3513.
Nitroalkane <=> Nitrite. Ethylnitronate + Oxygen + Reduced FMN <=> Acetaldehyde + Nitrite + FMN + H2O (R00025, EC 1.13.12.16). Catalysed by nitronate monooxygenase: Sama_2734.
Peptide <=> L-Proline. Peptide + H2O <=> L-Proline + Peptide (R00135, EC 3.4.11.5). Catalysed by proline iminopeptidase: Sama_3403.
4-Hydroxy-2-oxoglutarate <=> Glyoxylate. 4-Hydroxy-2-oxoglutarate <=> Pyruvate + Glyoxylate (R00470, EC 4.1.3.42). Catalysed by 2-dehydro-3-deoxyphosphogluconate aldolase / (4S)-4-hydroxy-2-oxoglutarate aldolase: Sama_1809.
L-Asparagine <=> L-Aspartate. L-Asparagine + H2O <=> L-Aspartate + Ammonia (R00485, EC 3.5.1.1). Catalysed by L-asparaginase: Sama_1722; L-asparaginase / beta-aspartyl-peptidase: Sama_1617.
L-Asparagine <=> L-Aspartate. ATP + L-Aspartate + L-Glutamine + H2O <=> AMP + Diphosphate + L-Asparagine + L-Glutamate (R00578, EC 6.3.5.4). Catalysed by asparagine synthase (glutamine-hydrolysing): Sama_2101.
ITP <=> IDP. ITP + H2O <=> IDP + Orthophosphate (R00719, EC 3.6.1.73). Catalysed by inosine/xanthosine triphosphatase: Sama_2774.
ITP <=> IMP. ITP + H2O <=> IMP + Diphosphate (R00720, EC 3.6.1.66). Catalysed by XTP/dITP diphosphohydrolase: Sama_2482; nucleoside triphosphate diphosphatase: Sama_1034.
ITP <=> IDP. ATP + IDP <=> ADP + ITP (R00722, EC 2.7.4.6). Catalysed by nucleoside-diphosphate kinase: Sama_1301.
Ethanol <=> Acetaldehyde. Ethanol + NADP+ <=> Acetaldehyde + NADPH + H+ (R00746, EC 1.1.1.2). Catalysed by alcohol dehydrogenase (NADP+): Sama_2709.
Ethanol <=> Acetaldehyde. Ethanol + NAD+ <=> Acetaldehyde + NADH + H+ (R00754, EC 1.1.1.1). Catalysed by S-(hydroxymethyl)glutathione dehydrogenase / alcohol dehydrogenase: Sama_0004; acetaldehyde dehydrogenase / alcohol dehydrogenase: Sama_1693; alcohol dehydrogenase: Sama_2455.
ADP-ribose <=> D-Ribose 5-phosphate. ADP-ribose + H2O <=> AMP + D-Ribose 5-phosphate (R01054, EC 3.6.1.13, 3.6.1.-). Catalysed by ADP-ribose diphosphatase: Sama_3047; ADP compounds hydrolase: Sama_0183.
Butanal <=> Butanoyl-CoA. Butanal + CoA + NAD+ <=> Butanoyl-CoA + NADH + H+ (R01172, EC 1.2.1.10). Catalysed by acetaldehyde dehydrogenase / alcohol dehydrogenase: Sama_1693.
Cob(I)alamin <=> Cobamide coenzyme. ATP + Cob(I)alamin <=> Triphosphate + Cobamide coenzyme (R01492, EC 2.5.1.17). Catalysed by cob(I)alamin adenosyltransferase: Sama_0766.
Deoxycytidine <=> dCMP. dCMP + H2O <=> Deoxycytidine + Orthophosphate (R01664, EC 3.1.3.5, 3.1.3.89, 3.1.3.-). Catalysed by 5'-nucleotidase: Sama_2370; 5'-nucleotidase: Sama_2099; 5'/3'-nucleotidase: Sama_1041; 5'-deoxynucleotidase: Sama_1696; pyrimidine 5'-nucleotidase: Sama_0285; 5'-nucleotidase / UDP-sugar diphosphatase: Sama_2021.
Pyridoxal <=> Pyridoxamine. Pyridoxamine + H2O + Oxygen <=> Pyridoxal + Ammonia + Hydrogen peroxide (R01710, EC 1.4.3.5). Catalysed by pyridoxamine 5'-phosphate oxidase: Sama_1961.
Pyridoxal <=> Pyridoxine. Pyridoxine + Oxygen <=> Pyridoxal + Hydrogen peroxide (R01711, EC 1.4.3.5). Catalysed by pyridoxamine 5'-phosphate oxidase: Sama_1961.
(R)-S-Lactoylglutathione <=> (R)-Lactate. (R)-S-Lactoylglutathione + H2O <=> Glutathione + (R)-Lactate (R01736, EC 3.1.2.6). Catalysed by hydroxyacylglutathione hydrolase: Sama_1884, Sama_2142.
O-Acetyl-L-homoserine <=> L-Homoserine. Acetyl-CoA + L-Homoserine <=> CoA + O-Acetyl-L-homoserine (R01776, EC 2.3.1.31). Catalysed by homoserine O-succinyltransferase/O-acetyltransferase: Sama_1374.
D-Glucosamine <=> D-Glucosamine 6-phosphate. ATP + D-Glucosamine <=> ADP + D-Glucosamine 6-phosphate (R01961, EC 2.7.1.8). Catalysed by glucosamine kinase: Sama_0298, Sama_0944.
O-Acetyl-L-homoserine <=> L-Homocysteine. O-Acetyl-L-homoserine + Thiosulfate + Thioredoxin + H+ <=> L-Homocysteine + Sulfite + Thioredoxin disulfide + Acetate (R02026). Catalysed by cystathionine gamma-synthase: Sama_3171.
Mannitol <=> D-Mannitol 1-phosphate. D-Mannitol 1-phosphate + H2O <=> Mannitol + Orthophosphate (R02167, EC 3.1.3.22). Catalysed by mannitol-1-/sugar-/sorbitol-6-/2-deoxyglucose-6-phosphatase: Sama_0381.
Arachidonate <=> Phosphatidylcholine. Phosphatidylcholine + H2O <=> 1-Acyl-sn-glycero-3-phosphocholine + Arachidonate (R01317, EC 3.1.1.4). Catalysed by phospholipase A1/A2: Sama_2893.
Prostaglandin D2 <=> Prostaglandin H2. Prostaglandin H2 <=> Prostaglandin D2 (R02266, EC 5.3.99.2). Catalysed by prostaglandin-H2 D-isomerase / glutathione transferase: Sama_0385.
Nicotinamide-beta-riboside <=> Nicotinamide. Nicotinamide-beta-riboside + Orthophosphate <=> Nicotinamide + alpha-D-Ribose 1-phosphate (R02294, EC 2.4.2.1). Catalysed by purine-nucleoside phosphorylase: Sama_0976.
Nicotinamide-beta-riboside <=> Nicotinamide D-ribonucleotide. Nicotinamide D-ribonucleotide + H2O <=> Nicotinamide-beta-riboside + Orthophosphate (R02323, EC 3.1.3.5). Catalysed by 5'-nucleotidase: Sama_2370; 5'-nucleotidase: Sama_2099; 5'/3'-nucleotidase: Sama_1041; 5'-nucleotidase / UDP-sugar diphosphatase: Sama_2021.
Nicotinamide D-ribonucleotide <=> NAD+. NAD+ + H2O <=> AMP + Nicotinamide D-ribonucleotide (R00103, EC 3.6.1.9). Catalysed by nucleoside triphosphate diphosphatase: Sama_1034.
Nicotinamide D-ribonucleotide <=> NAD+. ATP + Nicotinamide D-ribonucleotide <=> Diphosphate + NAD+ (R00137, EC 2.7.7.18). Catalysed by nicotinate-nucleotide adenylyltransferase: Sama_2585.
Nicotinamide D-ribonucleotide <=> Nicotinate D-ribonucleotide. Nicotinamide D-ribonucleotide + H2O <=> Nicotinate D-ribonucleotide + Ammonia (R02322, EC 3.5.1.42). Catalysed by nicotinamide-nucleotide amidase: Sama_0252.
Deoxycytidine <=> Deoxyuridine. Deoxycytidine + H2O <=> Deoxyuridine + Ammonia (R02485, EC 3.5.4.5). Catalysed by cytidine deaminase: Sama_1974.
Deoxyuridine <=> dUMP. ATP + Deoxyuridine <=> ADP + dUMP (R02099, EC 2.7.1.21). Catalysed by thymidine kinase: Sama_1173.
Deoxyuridine <=> dUMP. dUMP + H2O <=> Deoxyuridine + Orthophosphate (R02102, EC 3.1.3.5, 3.1.3.89, 3.1.3.-). Catalysed by 5'-nucleotidase: Sama_2370; 5'-nucleotidase: Sama_2099; 5'/3'-nucleotidase: Sama_1041; 5'-deoxynucleotidase: Sama_1696; pyrimidine 5'-nucleotidase: Sama_0285; 5'-nucleotidase / UDP-sugar diphosphatase: Sama_2021.
Deoxyuridine <=> Uracil. Deoxyuridine + Orthophosphate <=> Uracil + 2-Deoxy-D-ribose 1-phosphate (R02484, EC 2.4.2.3, 2.4.2.4, 2.4.2.1). Catalysed by uridine phosphorylase: Sama_0412; thymidine phosphorylase: Sama_0974; purine-nucleoside phosphorylase: Sama_0976.
(R)-S-Lactoylglutathione <=> Methylglyoxal. (R)-S-Lactoylglutathione <=> Glutathione + Methylglyoxal (R02530, EC 4.4.1.5). Catalysed by lactoylglutathione lyase: Sama_1837.
beta-D-Fructose 6-phosphate <=> alpha-D-Glucose 6-phosphate. alpha-D-Glucose 6-phosphate <=> beta-D-Fructose 6-phosphate (R02740, EC 5.3.1.9). Catalysed by glucose-6-phosphate isomerase: Sama_0912.
2-Deoxy-D-ribose 1-phosphate <=> 2-Deoxy-D-ribose 5-phosphate (R02749, EC 5.4.2.7). Catalysed by phosphopentomutase: Sama_0975.
2-Deoxy-D-ribose 5-phosphate <=> D-Glyceraldehyde 3-phosphate. 2-Deoxy-D-ribose 5-phosphate <=> D-Glyceraldehyde 3-phosphate + Acetaldehyde (R01066, EC 4.1.2.4). Catalysed by deoxyribose-phosphate aldolase: Sama_0973.
3-Oxoacyl-[acyl-carrier protein] <=> (3R)-3-Hydroxyacyl-[acyl-carrier protein]. (3R)-3-Hydroxyacyl-[acyl-carrier protein] + NADP+ <=> 3-Oxoacyl-[acyl-carrier protein] + NADPH + H+ (R02767, EC 1.1.1.100). Catalysed by 3-oxoacyl-[acyl-carrier protein] reductase: Sama_1381, Sama_1980, Sama_3393.
(3R)-3-Hydroxyacyl-[acyl-carrier protein] <=> trans-2,3-Dehydroacyl-[acyl-carrier protein]. (3R)-3-Hydroxyacyl-[acyl-carrier protein] <=> trans-2,3-Dehydroacyl-[acyl-carrier protein] + H2O (R10208, EC 4.2.1.59). Catalysed by 3-hydroxyacyl-[acyl-carrier protein] dehydratase / trans-2-decenoyl-[acyl-carrier protein] isomerase: Sama_1605; 3-hydroxyacyl-[acyl-carrier-protein] dehydratase: Sama_1150.
UDP-N-acetylmuramoyl-L-alanine <=> UDP-N-acetylmuramoyl-L-alanyl-D-glutamate. ATP + UDP-N-acetylmuramoyl-L-alanine + D-Glutamate <=> ADP + Orthophosphate + UDP-N-acetylmuramoyl-L-alanyl-D-glutamate (R02783, EC 6.3.2.9). Catalysed by UDP-N-acetylmuramoylalanine--D-glutamate ligase: Sama_0352.
UDP-N-acetylmuramoyl-L-alanyl-gamma-D-glutamyl-L-lysine <=> UDPMurNAc(oyl-L-Ala-D-gamma-Glu-L-Lys-D-Ala-D-Ala). ATP + UDP-N-acetylmuramoyl-L-alanyl-gamma-D-glutamyl-L-lysine + D-Alanyl-D-alanine <=> ADP + Orthophosphate + UDPMurNAc(oyl-L-Ala-D-gamma-Glu-L-Lys-D-Ala-D-Ala) (R04573, EC 6.3.2.10). Catalysed by UDP-N-acetylmuramoyl-tripeptide--D-alanyl-D-alanine ligase: Sama_0350.
UDPMurNAc(oyl-L-Ala-D-gamma-Glu-L-Lys-D-Ala-D-Ala) <=> MurAc(oyl-L-Ala-D-gamma-Glu-L-Lys-D-Ala-D-Ala)-diphospho-undecaprenol. UDPMurNAc(oyl-L-Ala-D-gamma-Glu-L-Lys-D-Ala-D-Ala) + di-trans,poly-cis-Undecaprenyl phosphate <=> UMP + MurAc(oyl-L-Ala-D-gamma-Glu-L-Lys-D-Ala-D-Ala)-diphospho-undecaprenol (R05629, EC 2.7.8.13). Catalysed by phospho-N-acetylmuramoyl-pentapeptide-transferase: Sama_0351.
MurAc(oyl-L-Ala-D-gamma-Glu-L-Lys-D-Ala-D-Ala)-diphospho-undecaprenol <=> Undecaprenyl-diphospho-N-acetylmuramoyl-(N-acetylglucosamine)-L-alanyl-gamma-D-glutamyl-L-lysyl-D-alanyl-D-alanine. MurAc(oyl-L-Ala-D-gamma-Glu-L-Lys-D-Ala-D-Ala)-diphospho-undecaprenol + UDP-N-acetyl-alpha-D-glucosamine <=> Undecaprenyl-diphospho-N-acetylmuramoyl-(N-acetylglucosamine)-L-alanyl-gamma-D-glutamyl-L-lysyl-D-alanyl-D-alanine + UDP (R05662, EC 2.4.1.227). Catalysed by UDP-N-acetylglucosamine--N-acetylmuramyl-(pentapeptide) pyrophosphoryl-undecaprenol N-acetylglucosamine transferase: Sama_0354.
XTP <=> Xanthosine 5'-phosphate. XTP + H2O <=> Xanthosine 5'-phosphate + Diphosphate (R02720, EC 3.6.1.66). Catalysed by XTP/dITP diphosphohydrolase: Sama_2482.
Pantetheine <=> Pantetheine 4'-phosphate. ATP + Pantetheine <=> ADP + Pantetheine 4'-phosphate (R02971, EC 2.7.1.33). Catalysed by type I pantothenate kinase: Sama_0198.
Leukotriene B4 <=> Leukotriene A4. Leukotriene A4 + H2O <=> Leukotriene B4 (R03057, EC 3.3.2.6). Catalysed by leukotriene-A4 hydrolase: Sama_1078.
UDP-N-acetylmuramoyl-L-alanine <=> UDP-N-acetylmuramate. ATP + UDP-N-acetylmuramate + L-Alanine <=> ADP + Orthophosphate + UDP-N-acetylmuramoyl-L-alanine (R03193, EC 6.3.2.8). Catalysed by UDP-N-acetylmuramate--alanine ligase: Sama_0355.
O-Acetyl-L-homoserine <=> L-Cystathionine. O-Acetyl-L-homoserine + L-Cysteine <=> L-Cystathionine + Acetate (R03217, EC 2.5.1.48). Catalysed by cystathionine gamma-synthase: Sama_3171.
2-Carboxy-2,5-dihydro-5-oxofuran-2-acetate <=> 2-Oxo-2,3-dihydrofuran-5-acetate. 2-Carboxy-2,5-dihydro-5-oxofuran-2-acetate <=> 2-Oxo-2,3-dihydrofuran-5-acetate + CO2 (R03470, EC 4.1.1.44). Catalysed by 4-carboxymuconolactone decarboxylase: Sama_2707.
2',3'-Cyclic AMP <=> 3'-AMP. 2',3'-Cyclic AMP + H2O <=> 3'-AMP (R03537, EC 3.1.4.16). Catalysed by 2',3'-cyclic-nucleotide 2'-phosphodiesterase / 3'-nucleotidase: Sama_1563.
3'-AMP <=> Adenosine. 3'-AMP + H2O <=> Adenosine + Orthophosphate (R01562, EC 3.1.3.6). Catalysed by 2',3'-cyclic-nucleotide 2'-phosphodiesterase / 3'-nucleotidase: Sama_1563; 5'/3'-nucleotidase: Sama_1041.
2',3'-Cyclic UMP <=> 3'-UMP. 2',3'-Cyclic UMP + H2O <=> 3'-UMP (R03538, EC 3.1.4.16). Catalysed by 2',3'-cyclic-nucleotide 2'-phosphodiesterase / 3'-nucleotidase: Sama_1563.
3'-UMP <=> Uridine. 3'-UMP + H2O <=> Uridine + Orthophosphate (R01877, EC 3.1.3.6). Catalysed by 2',3'-cyclic-nucleotide 2'-phosphodiesterase / 3'-nucleotidase: Sama_1563; 5'/3'-nucleotidase: Sama_1041.
Carbamate <=> Carbamoyl phosphate. ATP + Carbamate <=> ADP + Carbamoyl phosphate (R01395, EC 6.3.5.5). Catalysed by carbamoyl-phosphate synthase large subunit: Sama_2503; carbamoyl-phosphate synthase small subunit: Sama_2504.
L-Selenocysteine <=> L-Alanine + Hydrogen selenide. L-Selenocysteine + Reduced acceptor <=> Hydrogen selenide + L-Alanine + Acceptor (R03599, EC 4.4.1.16). Catalysed by cysteine desulfurase / selenocysteine lyase: Sama_2777.
Hydrogen selenide <=> Selenophosphoric acid. ATP + Hydrogen selenide + H2O <=> AMP + Selenophosphoric acid + Orthophosphate (R03595, EC 2.7.9.3). Catalysed by selenide, water dikinase: Sama_0190.
Linoleate <=> Phosphatidylcholine. Phosphatidylcholine + H2O <=> 1-Acyl-sn-glycero-3-phosphocholine + Linoleate (R07064, EC 3.1.1.4). Catalysed by phospholipase A1/A2: Sama_2893.
Glutaminyl-tRNA <=> L-Glutamine. ATP + L-Glutamine + tRNA(Gln) <=> AMP + Diphosphate + Glutaminyl-tRNA (R03652, EC 6.1.1.18). Catalysed by glutaminyl-tRNA synthetase: Sama_1216.
Phylloquinone <=> Phylloquinol. Phylloquinone + NADH + H+ <=> Phylloquinol + NAD+ (R03816, EC 1.6.5.2). Catalysed by NAD(P)H dehydrogenase (quinone): Sama_2732; NAD(P)H dehydrogenase (quinone): Sama_3550.
2',3'-Cyclic CMP <=> 3'-CMP. 2',3'-Cyclic CMP + H2O <=> 3'-CMP (R03929, EC 3.1.4.16). Catalysed by 2',3'-cyclic-nucleotide 2'-phosphodiesterase / 3'-nucleotidase: Sama_1563.
3'-CMP <=> Cytidine. 3'-CMP + H2O <=> Cytidine + Orthophosphate (R02370, EC 3.1.3.6). Catalysed by 2',3'-cyclic-nucleotide 2'-phosphodiesterase / 3'-nucleotidase: Sama_1563; 5'/3'-nucleotidase: Sama_1041.
3-Hydroxyisovaleryl-CoA <=> 3-Methylcrotonyl-CoA. 3-Hydroxyisovaleryl-CoA <=> 3-Methylcrotonyl-CoA + H2O (R04137, EC 4.2.1.17). Catalysed by 3-hydroxyacyl-CoA dehydrogenase / enoyl-CoA hydratase / 3-hydroxybutyryl-CoA epimerase: Sama_2167; 3-hydroxyacyl-CoA dehydrogenase / enoyl-CoA hydratase / 3-hydroxybutyryl-CoA epimerase / enoyl-CoA isomerase: Sama_0032.
Globoside <=> alpha-D-Galactosyl-(1->4)-beta-D-galactosyl-(1->4)-beta-D-glucosyl-(1<->1)-ceramide. alpha-D-Galactosyl-(1->4)-beta-D-galactosyl-(1->4)-beta-D-glucosyl-(1<->1)-ceramide + N-Acetyl-D-galactosamine <=> Globoside + H2O (R04184, EC 3.2.1.52). Catalysed by hexosaminidase: Sama_0943.
(2S,3S)-3-Hydroxy-2-methylbutanoyl-CoA <=> 2-Methylacetoacetyl-CoA. (2S,3S)-3-Hydroxy-2-methylbutanoyl-CoA + NAD+ <=> 2-Methylacetoacetyl-CoA + NADH + H+ (R04203, EC 1.1.1.35). Catalysed by 3-hydroxyacyl-CoA dehydrogenase / enoyl-CoA hydratase / 3-hydroxybutyryl-CoA epimerase: Sama_2167; 3-hydroxyacyl-CoA dehydrogenase / enoyl-CoA hydratase / 3-hydroxybutyryl-CoA epimerase / enoyl-CoA isomerase: Sama_0032.
(2S,3S)-3-Hydroxy-2-methylbutanoyl-CoA <=> 2-Methylbut-2-enoyl-CoA. (2S,3S)-3-Hydroxy-2-methylbutanoyl-CoA <=> 2-Methylbut-2-enoyl-CoA + H2O (R04204, EC 4.2.1.17). Catalysed by 3-hydroxyacyl-CoA dehydrogenase / enoyl-CoA hydratase / 3-hydroxybutyryl-CoA epimerase: Sama_2167; 3-hydroxyacyl-CoA dehydrogenase / enoyl-CoA hydratase / 3-hydroxybutyryl-CoA epimerase / enoyl-CoA isomerase: Sama_0032.
N-Acetyl-D-galactosaminyl-(N-acetylneuraminyl)-D-galactosyl-D-glucosylceramide <=> GM3. N-Acetyl-D-galactosaminyl-(N-acetylneuraminyl)-D-galactosyl-D-glucosylceramide + H2O <=> GM3 + N-Acetyl-D-galactosamine (R04586, EC 3.2.1.52). Catalysed by hexosaminidase: Sama_0943.
L-Selenocysteine <=> L-Selenocystathionine. O-Phosphorylhomoserine + L-Selenocysteine <=> L-Selenocystathionine + Orthophosphate (R04944, EC 2.5.1.48). Catalysed by cystathionine gamma-synthase: Sama_3171.
L-Selenocystathionine <=> Selenohomocysteine. L-Selenocystathionine + H2O <=> Selenohomocysteine + Ammonia + Pyruvate (R04941, EC 4.4.1.13). Catalysed by cysteine-S-conjugate beta-lyase: Sama_2008.
Selenohomocysteine <=> L-Selenomethionine. Selenohomocysteine + 5-Methyltetrahydropteroyltri-L-glutamate <=> L-Selenomethionine + Tetrahydropteroyltri-L-glutamate (R09365, EC 2.1.1.13, 2.1.1.14). Catalysed by 5-methyltetrahydrofolate--homocysteine methyltransferase: Sama_0758; 5-methyltetrahydropteroyltriglutamate--homocysteine methyltransferase: Sama_2627.
L-Selenomethionine <=> Methaneselenol. L-Selenomethionine + H2O <=> Methaneselenol + Ammonia + 2-Oxobutanoate (R04770, EC 4.4.1.11). Catalysed by methionine-gamma-lyase: Sama_1242.
L-Selenomethionine <=> Selenomethionyl-tRNA(Met). ATP + L-Selenomethionine + tRNA(Met) <=> AMP + Diphosphate + Selenomethionyl-tRNA(Met) (R04773, EC 6.1.1.10). Catalysed by methionyl-tRNA synthetase: Sama_2049.
L-Selenocysteine <=> L-Selenocystathionine. O-Succinyl-L-homoserine + L-Selenocysteine <=> L-Selenocystathionine + Succinate (R04946, EC 2.5.1.48). Catalysed by cystathionine gamma-synthase: Sama_3171.
GA2 <=> Lactosylceramide. GA2 + H2O <=> Lactosylceramide + N-Acetyl-D-galactosamine (R03492, EC 3.2.1.52). Catalysed by hexosaminidase: Sama_0943.
2',3'-Cyclic GMP <=> Guanosine 3'-phosphate. 2',3'-Cyclic GMP + H2O <=> Guanosine 3'-phosphate (R05135, EC 3.1.4.16). Catalysed by 2',3'-cyclic-nucleotide 2'-phosphodiesterase / 3'-nucleotidase: Sama_1563.
Guanosine 3'-phosphate <=> Guanosine. Guanosine 3'-phosphate + H2O <=> Guanosine + Orthophosphate (R02148, EC 3.1.3.6). Catalysed by 2',3'-cyclic-nucleotide 2'-phosphodiesterase / 3'-nucleotidase: Sama_1563; 5'/3'-nucleotidase: Sama_1041.
trans-3-Chloroallyl aldehyde <=> trans-3-Chloro-2-propene-1-ol. trans-3-Chloro-2-propene-1-ol + NAD+ <=> trans-3-Chloroallyl aldehyde + NADH + H+ (R05233, EC 1.1.1.1). Catalysed by S-(hydroxymethyl)glutathione dehydrogenase / alcohol dehydrogenase: Sama_0004; acetaldehyde dehydrogenase / alcohol dehydrogenase: Sama_1693; alcohol dehydrogenase: Sama_2455.
cis-3-Chloroallyl aldehyde <=> cis-3-Chloro-2-propene-1-ol. cis-3-Chloro-2-propene-1-ol + NAD+ <=> cis-3-Chloroallyl aldehyde + NADH + H+ (R05234, EC 1.1.1.1). Catalysed by S-(hydroxymethyl)glutathione dehydrogenase / alcohol dehydrogenase: Sama_0004; acetaldehyde dehydrogenase / alcohol dehydrogenase: Sama_1693; alcohol dehydrogenase: Sama_2455.
cis-2-Chloro-4-carboxymethylenebut-2-en-1,4-olide <=> 2-Chloromaleylacetate. cis-2-Chloro-4-carboxymethylenebut-2-en-1,4-olide + H2O <=> 2-Chloromaleylacetate (R05511, EC 3.1.1.45). Catalysed by carboxymethylenebutenolidase: Sama_0613.
Reduced riboflavin <=> Riboflavin. Reduced riboflavin + NADP+ <=> Riboflavin + NADPH + H+ (R05707, EC 1.5.1.41). Catalysed by NAD(P)H-flavin reductase: Sama_0425.
L-Allothreonine <=> Glycine. L-Allothreonine <=> Glycine + Acetaldehyde (R06171, EC 4.1.2.48). Catalysed by threonine aldolase: Sama_2462.
1-(1-Alkenyl)-sn-glycero-3-phosphoethanolamine <=> O-1-Alk-1-enyl-2-acyl-sn-glycero-3-phosphoethanolamine. O-1-Alk-1-enyl-2-acyl-sn-glycero-3-phosphoethanolamine + H2O <=> 1-(1-Alkenyl)-sn-glycero-3-phosphoethanolamine + Carboxylate (R07379, EC 3.1.1.4). Catalysed by phospholipase A1/A2: Sama_2893.
4-Fluoromuconolactone <=> 2-Maleylacetate. 4-Fluoromuconolactone + H2O <=> 2-Maleylacetate + Hydrofluoric acid (R08121, EC 3.1.1.45). Catalysed by carboxymethylenebutenolidase: Sama_0613.
Reduced riboflavin <=> Riboflavin. Reduced riboflavin + NAD+ <=> Riboflavin + NADH + H+ (R09750, EC 1.5.1.41). Catalysed by NAD(P)H-flavin reductase: Sama_0425.
Linamarin <=> Acetone cyanohydrin. Linamarin + H2O <=> Acetone cyanohydrin + beta-D-Glucose (R10040, EC 3.2.1.21). Catalysed by beta-glucosidase: Sama_1404; beta-glucosidase: Sama_1402.
(S)-2-Aminobutanoate <=> 2-Oxobutanoate. (S)-2-Aminobutanoate + 2-Oxoglutarate <=> 2-Oxobutanoate + L-Glutamate (R10991, EC 2.6.1.42). Catalysed by branched-chain amino acid aminotransferase: Sama_3299.
(S)-2-Aminobutanoate <=> gamma-L-Glutamyl-L-2-aminobutyrate. ATP + L-Glutamate + (S)-2-Aminobutanoate <=> ADP + Orthophosphate + gamma-L-Glutamyl-L-2-aminobutyrate (R10993, EC 6.3.2.2). Catalysed by glutamate---cysteine ligase: Sama_1058.
gamma-L-Glutamyl-L-2-aminobutyrate <=> Ophthalmate. ATP + gamma-L-Glutamyl-L-2-aminobutyrate + Glycine <=> ADP + Orthophosphate + Ophthalmate (R10994, EC 6.3.2.3). Catalysed by glutathione synthase: Sama_0574.
H. pylori KDO2-lipid IVA <=> Stearoyl-KDO2-lipid IVA. Octadecanoyl-[acyl-carrier protein] + H. pylori KDO2-lipid IVA <=> Stearoyl-KDO2-lipid IVA + Acyl-carrier protein (R12193, EC 2.3.1.-). Catalysed by Kdo2-lipid IVA lauroyltransferase/acyltransferase: Sama_0730.
Acyl-[acyl-carrier protein] <=> Acyl phosphate. Acyl-[acyl-carrier protein] + Orthophosphate <=> Acyl phosphate + Acyl-carrier protein (R12240, EC 2.3.1.274). Catalysed by phosphate acyltransferase: Sama_1983.
Daidzin <=> Daidzein. Daidzin + H2O <=> Daidzein + beta-D-Glucose (R13051, EC 3.2.1.21). Catalysed by beta-glucosidase: Sama_1404; beta-glucosidase: Sama_1402.
Acyl-[acyl-carrier protein] + Malonyl-[acyl-carrier protein] <=> 3-Oxoacyl-[acyl-carrier protein] + CO2 + Acyl-carrier protein (R02768, EC 2.3.1.179, 2.3.1.41). Catalysed by 3-oxoacyl-[acyl-carrier-protein] synthase I: Sama_2154, Sama_3391; 3-oxoacyl-[acyl-carrier-protein] synthase II: Sama_1978, Sama_3394.

## Other genes on the map
Sama_1791: cytochrome c oxidase, cbb3-type, subunit I [K00404; EC 7.1.1.9]
Sama_1792: cytochrome c oxidase, cbb3-type, subunit II [K00405]
Sama_1794: cytochrome c oxidase, cbb3-type, subunit III [K00406]
Sama_1793: cytochrome c oxidase, cbb3-type, CcoQ subunit [K00407]
Sama_3021: Ubiquinol--cytochrome-c reductase [K00411; EC 7.1.1.8]
Sama_3020: ubiquinol-cytochrome c reductase, cytochrome b [K00412]
Sama_3019: ubiquinol-cytochrome c reductase cytochrome c1 subunit [K00413]
Sama_2347: Cyd operon protein YbgT [K00424; EC 7.1.1.7]
Sama_0191: Delta-9 acyl-phospholipid desaturase [K00507; EC 1.14.19.1]
Sama_3650: ATP synthase F0, A subunit [K02108]
Sama_3648: ATP synthase F0, B subunit [K02109]
Sama_3649: ATP synthase F0, C subunit [K02110]
Sama_3646: Sodium-transporting two-sector ATPase [K02111; EC 7.1.2.2, 7.2.2.1]
Sama_3644: Sodium-transporting two-sector ATPase [K02112; EC 7.1.2.2, 7.2.2.1]
Sama_3647: ATP synthase F1, delta subunit [K02113]
Sama_3643: ATP synthase F1, epsilon subunit [K02114]
Sama_3645: Sodium-transporting two-sector ATPase [K02115]
Sama_3485: cytochrome c oxidase assembly protein coxG [K02258]
Sama_3484: Cytochrome-c oxidase [K02274; EC 7.1.1.9]
Sama_3483: cytochrome c oxidase, subunit II [K02275; EC 7.1.1.9]
Sama_3486: cytochrome c oxidase subunit III [K02276; EC 7.1.1.9]
Sama_0988: tetraheme cytochrome c [K03532]
Sama_0986: TorA specific chaperone [K03533]
Sama_0348: peptidoglycan synthetase FtsI [K03587; EC 3.4.16.4]
Sama_0740: monofunctional biosynthetic peptidoglycan transglycosylase [K03814; EC 2.4.99.28]
Sama_0936: NADH dehydrogenase [K03885; EC 1.6.5.9]
Sama_2971: Peptidoglycan glycosyltransferase [K05365; EC 2.4.99.28, 3.4.16.4]
Sama_3374: penicillin-binding protein 1A [K05366; EC 2.4.99.28, 3.4.16.4]
Sama_2588: peptidoglycan glycosyltransferase [K05515; EC 3.4.16.4]
Sama_2592: penicillin-binding protein 6. Serine peptidase. MEROPS family S11 [K07258; EC 3.4.16.4]
Sama_1744: Serine-type D-Ala-D-Ala carboxypeptidase [K07259; EC 3.4.16.4, 3.4.21.-]
Sama_0999: conserved hypothetical protein [K24843]

This pathway is Metabolic pathways - Shewanella amazonensis.
KEGG pathway saz01100

## Modules complete in this genome
Valine/isoleucine biosynthesis, pyruvate => valine / 2-oxobutanoate => isoleucine (M00019)
Serine biosynthesis, glycerate-3P => serine (M00020)
Cysteine biosynthesis, serine => cysteine (M00021)
Shikimate pathway, phosphoenolpyruvate + erythrose-4P => chorismate (M00022)
Tryptophan biosynthesis, chorismate => tryptophan (M00023)
Phenylalanine biosynthesis, chorismate => phenylpyruvate => phenylalanine (M00024)
Tyrosine biosynthesis, chorismate => HPP => tyrosine (M00025)
Riboflavin biosynthesis, plants and bacteria, GTP => riboflavin/FMN/FAD (M00125)
Tetrahydrofolate biosynthesis, GTP => THF (M00126)
Histidine biosynthesis, PRPP => histidine (M00026)
Ornithine biosynthesis, glutamate => ornithine (M00028)
Thiamine biosynthesis, prokaryotes, AIR (+ DXP/tyrosine) => TMP/TPP (M00127)
De novo purine biosynthesis, PRPP + glutamine => IMP (M00048)
Adenine ribonucleotide biosynthesis, IMP => ADP,ATP (M00049)
Guanine ribonucleotide biosynthesis, IMP => GDP,GTP (M00050)
Pyrimidine ribonucleotide biosynthesis, UMP => UDP/UTP,CDP/CTP (M00052)
Cytochrome c oxidase, cbb3-type (M00156)
Deoxyribonucleotide biosynthesis, ADP/GDP/CDP/UDP => dATP/dGTP/dCTP/dUTP (M00053)
Leucine degradation, leucine => acetoacetate + acetyl-CoA (M00036)
beta-Oxidation, acyl-CoA synthesis (M00086)
KDO2-lipid A biosynthesis, Raetz pathway, LpxL-LpxM type (M00060)
CMP-KDO biosynthesis, ribulose-5P => CMP-KDO (M00063)
C1-unit interconversion, prokaryotes (M00140)
Cytochrome bd ubiquinol oxidase (M00153)
Tyrosine degradation, tyrosine => homogentisate (M00044)
Histidine degradation, histidine => N-formiminoglutamate => glutamate (M00045)
Succinate dehydrogenase, prokaryotes (M00149)
Citrate cycle, first carbon oxidation, oxaloacetate => 2-oxoglutarate (M00010)
Citrate cycle, second carbon oxidation, 2-oxoglutarate => oxaloacetate (M00011)
Glyoxylate cycle (M00012)
Glycolysis, core module involving three-carbon compounds (M00002)
Gluconeogenesis, oxaloacetate => fructose-6P (M00003)
Pentose phosphate pathway (Pentose phosphate cycle) (M00004)
PRPP biosynthesis, ribose-5P => PRPP (M00005)
Pentose phosphate pathway, oxidative phase, glucose-6P => ribulose-5P (M00006)
NAD biosynthesis, aspartate => quinolinate => NAD (M00115)
Menaquinone biosynthesis, chorismate (+ polyprenyl-PP) => menaquinol (M00116)
Ubiquinone biosynthesis, prokaryotes, chorismate (+ polyprenyl-PP) => ubiquinol (M00117)
Glutathione biosynthesis, glutamate => glutathione (M00118)
Pentose phosphate pathway, non-oxidative phase, fructose-6P => ribose-5P (M00007)
Entner-Doudoroff pathway, glucose-6P => glyceraldehyde-3P + pyruvate (M00008)
Citrate cycle (TCA cycle, Krebs cycle) (M00009)
Proline biosynthesis, glutamate => proline (M00015)
Lysine biosynthesis, succinyl-DAP pathway, aspartate => lysine (M00016)
Methionine biosynthesis, aspartate => homoserine => methionine (M00017)
Threonine biosynthesis, aspartate => homoserine => threonine (M00018)
Coenzyme A biosynthesis, pantothenate => CoA (M00120)
Heme biosynthesis, plants and bacteria, glutamate => heme (M00121)
Cobalamin biosynthesis, cobyrinate a,c-diamide => cobalamin (M00122)
Biotin biosynthesis, pimeloyl-ACP/CoA => biotin (M00123)
Pyridoxal phosphate biosynthesis, erythrose-4P => pyridoxal-P (M00124)
Assimilatory sulfate reduction, sulfate => H2S (M00176)
Cytochrome bc1 complex respiratory unit (M00151)
Cytochrome c oxidase, prokaryotes (M00155)
Glycine cleavage system (M00621)
Isoleucine biosynthesis, threonine => 2-oxobutanoate => isoleucine (M00570)
F-type ATPase, prokaryotes and chloroplasts (M00157)
Phosphate acetyltransferase-acetate kinase pathway, acetyl-CoA => acetate (M00579)
Leucine biosynthesis, 2-oxoisovalerate => 2-oxoisocaproate (M00432)
Fatty acid biosynthesis, elongation (M00083)
CAM (Crassulacean acid metabolism), dark (M00168)
Pyruvate oxidation, pyruvate => acetyl-CoA (M00307)
beta-Oxidation (M00087)
Phosphatidylethanolamine (PE) biosynthesis, PA => PS => PE (M00093)
Arginine biosynthesis, ornithine => arginine (M00844)
Glycogen degradation, glycogen => glucose-6P (M00855)
dTDP-L-Rha biosynthesis, Glc-1P => dTDP-L-Rha (M00793)
Glycogen biosynthesis, glucose-1P => glycogen/starch (M00854)
Lipoic acid biosynthesis, plants and bacteria, octanoyl-ACP => dihydrolipoyl-E2/H (M00881)
Molybdenum cofactor biosynthesis, GTP => molybdenum cofactor (M00880)
Pyrimidine deoxyribonucleotide biosynthesis, UDP => dTTP (M00938)
Hydroxyproline degradation, trans-4-hydroxy-L-proline => 2-oxoglutarate (M00948)
Proline degradation, proline => glutamate (M00970)
UDP-GlcNAc biosynthesis, prokaryotes, Fru-6P => UDP-GlcNAc (M00909)
Ubiquinone biosynthesis, O2-independent, prokaryotes, chorismate (+ polyprenyl-PP) => ubiquinol (M00989)
UDP-MurNAc biosynthesis, Fru-6P => UDP-MurNAc (M00995)
UDP-GlcA/GalA biosynthesis, UDP-Glc => UDP-GlcA => UDP-GalA (M00999)
UDP-MurNAc biosynthesis, anhMurNAc => UDP-MurNAc (M00996)
Methylcitrate cycle (M00982)

## Related pathways
Glycolysis / Gluconeogenesis; Citrate cycle (TCA cycle); Pentose phosphate pathway; Pentose and glucuronate interconversions; Fructose and mannose metabolism; Galactose metabolism; Ascorbate and aldarate metabolism; Fatty acid biosynthesis; Fatty acid degradation; Ubiquinone and other terpenoid-quinone biosynthesis; Oxidative phosphorylation; Arginine biosynthesis; Purine metabolism; Pyrimidine metabolism; Alanine, aspartate and glutamate metabolism; Glycine, serine and threonine metabolism; Monobactam biosynthesis; Cysteine and methionine metabolism; Valine, leucine and isoleucine degradation; Valine, leucine and isoleucine biosynthesis; Lysine biosynthesis; Lysine degradation; Arginine and proline metabolism; Carbapenem biosynthesis; Histidine metabolism; Tyrosine metabolism; Phenylalanine metabolism; Chlorocyclohexane and chlorobenzene degradation; Benzoate degradation; Fluorobenzoate degradation; Tryptophan metabolism; Phenylalanine, tyrosine and tryptophan biosynthesis; Novobiocin biosynthesis; beta-Alanine metabolism; Taurine and hypotaurine metabolism; Selenocompound metabolism; Cyanoamino acid metabolism; D-Amino acid metabolism; Glutathione metabolism; Starch and sucrose metabolism; Other glycan degradation; Amino sugar and nucleotide sugar metabolism; Streptomycin biosynthesis; Polyketide sugar unit biosynthesis; Acarbose and validamycin biosynthesis; Lipopolysaccharide biosynthesis; O-Antigen nucleotide sugar biosynthesis; Exopolysaccharide biosynthesis; Peptidoglycan biosynthesis; Teichoic acid biosynthesis; Glycerolipid metabolism; Inositol phosphate metabolism; Glycerophospholipid metabolism; Ether lipid metabolism; Arachidonic acid metabolism; alpha-Linolenic acid metabolism; Sphingolipid metabolism; Pyruvate metabolism; Toluene degradation; Chloroalkane and chloroalkene degradation; Naphthalene degradation; Aminobenzoate degradation; Glyoxylate and dicarboxylate metabolism; Nitrotoluene degradation; Propanoate metabolism; Styrene degradation; Butanoate metabolism; C5-Branched dibasic acid metabolism; One carbon pool by folate; Methane metabolism; Carbon fixation by Calvin cycle; Other carbon fixation pathways; Thiamine metabolism; Riboflavin metabolism; Vitamin B6 metabolism; Nicotinate and nicotinamide metabolism; Pantothenate and CoA biosynthesis; Biotin metabolism; Lipoic acid metabolism; Folate biosynthesis; Porphyrin metabolism; Terpenoid backbone biosynthesis; Limonene degradation; Pinene, camphor and geraniol degradation; Nitrogen metabolism; Sulfur metabolism; Caprolactam degradation; Degradation of flavonoids; Biosynthesis of various plant secondary metabolites; Biosynthesis of unsaturated fatty acids
